Thiamine metabolism in an organism that the file does not name
Subsystem of Faecalibacterium_cf (ChildrenGutMicrobialGEMs), a genome-scale metabolic model of an organism that the file does not name. It holds 7 reactions.

1. 1-Deoxy-D-xylulose-5-phosphate pyruvate-lyase (carboxylating) (rxn03909), EC 2.2.1.7
   H+ + Glyceraldehyde3-phosphate + Pyruvate => CO2 + 1-deoxy-D-xylulose5-phosphate  (cytosol)

2. Thiamin hydrolase (rxn01537), EC 3.5.99.2
   H2O + Thiamin <=> H+ + Toxopyrimidine + 4-Methyl-5--2-hydroxyethyl-thiazole  (cytosol)

3. ATP:4-amino-5-hydroxymethyl-2-methylpyrimidine 5-phosphotransferase (rxn02484), EC 2.7.1.49
   ATP + Toxopyrimidine <=> ADP + 4-Amino-5-phosphomethyl-2-methylpyrimidine  (cytosol)

4. ATP:4-amino-2-methyl-5-phosphomethylpyrimidine phosphotransferase (rxn03108), EC 2.7.4.7
   ATP + 4-Amino-5-phosphomethyl-2-methylpyrimidine <=> ADP + 4-Amino-2-methyl-5-diphosphomethylpyrimidine  (cytosol)

5. 2-Methyl-4-amino-5-hydroxymethylpyrimidine-diphosphate:4-methyl-5- (rxn02305), EC 2.5.1.3
   H+ + 4-Methyl-5--2-phosphoethyl-thiazole + 4-Amino-2-methyl-5-diphosphomethylpyrimidine <=> PPi + Thiamine phosphate  (cytosol)

6. ATP:4-methyl-5-(2-hydroxyethyl)-thiazole 2-phosphotransferase (rxn03075), EC 2.7.1.50
   ATP + 4-Methyl-5--2-hydroxyethyl-thiazole <=> ADP + 4-Methyl-5--2-phosphoethyl-thiazole  (cytosol)

7. ATP:thiamin pyrophosphotransferase (rxn00440), EC 2.7.6.2
   ATP + Thiamin <=> AMP + TPP  (cytosol)